Pathway: 2-Oxocarboxylic acid metabolism - Streptomyces tuirus
KEGG pathway stui01210
Organism: Streptomyces tuirus (Prokaryotes > Bacteria > Actinomycetota > Streptomyces)
Projected from a reference pathway through KEGG orthologs, so not all of it need apply to this organism.
Class: Pathway map

[Valine/isoleucine biosynthesis, pyruvate => valine / 2-oxobutanoate => isoleucine (module M00019, complete in this genome)]
Step 1: Pyruvate => (S)-2-Acetolactate. (S)-2-Acetolactate + CO2 <=> 2 Pyruvate (R00226, EC 2.2.1.6). Catalysed by acetolactate synthase I/II/III large subunit: GCM10017668_24890, GCM10017668_50180; acetolactate synthase I/III small subunit: ilvH (GCM10017668_50190).
Step 2: (S)-2-Acetolactate <=> 3-Hydroxy-3-methyl-2-oxobutanoic acid (R05071, EC 1.1.1.86). Catalysed by ketol-acid reductoisomerase: ilvC1 (GCM10017668_50200).
Step 3: 3-Hydroxy-3-methyl-2-oxobutanoic acid => (R)-2,3-Dihydroxy-3-methylbutanoate. (R)-2,3-Dihydroxy-3-methylbutanoate + NADP+ <=> 3-Hydroxy-3-methyl-2-oxobutanoic acid + NADPH + H+ (R04440, EC 1.1.1.86). Catalysed by ketol-acid reductoisomerase: ilvC1.
  Alternative to steps 2-3: (S)-2-Acetolactate => (R)-2,3-Dihydroxy-3-methylbutanoate. (R)-2,3-Dihydroxy-3-methylbutanoate + NADP+ <=> (S)-2-Acetolactate + NADPH + H+ (R04439, EC 1.1.1.86). Catalysed by ketol-acid reductoisomerase: ilvC1.
Step 4: (R)-2,3-Dihydroxy-3-methylbutanoate => 3-Methyl-2-oxobutanoic acid. (R)-2,3-Dihydroxy-3-methylbutanoate <=> 3-Methyl-2-oxobutanoic acid + H2O (R04441, EC 4.2.1.9). Catalysed by dihydroxy-acid dehydratase: ilvD (GCM10017668_39600).
Step 5: 3-Methyl-2-oxobutanoic acid <=> L-Valine. L-Valine + 2-Oxoglutarate <=> 3-Methyl-2-oxobutanoic acid + L-Glutamate (R01214, EC 2.6.1.42). Catalysed by branched-chain amino acid aminotransferase: ilvE (GCM10017668_03370), GCM10017668_11210, ilvE (GCM10017668_50290).
Step 6: New starting compound: 2-Oxobutanoate => (S)-2-Aceto-2-hydroxybutanoate. Pyruvate + 2-Oxobutanoate <=> (S)-2-Aceto-2-hydroxybutanoate + CO2 (R08648, EC 2.2.1.6). Catalysed by acetolactate synthase I/II/III large subunit: GCM10017668_24890, GCM10017668_50180; acetolactate synthase I/III small subunit: ilvH.
Step 7: (S)-2-Aceto-2-hydroxybutanoate <=> (R)-3-Hydroxy-3-methyl-2-oxopentanoate (R05069, EC 1.1.1.86). Catalysed by ketol-acid reductoisomerase: ilvC1.
Step 8: (R)-3-Hydroxy-3-methyl-2-oxopentanoate => (R)-2,3-Dihydroxy-3-methylpentanoate. (R)-2,3-Dihydroxy-3-methylpentanoate + NADP+ <=> (R)-3-Hydroxy-3-methyl-2-oxopentanoate + NADPH + H+ (R05068, EC 1.1.1.86). Catalysed by ketol-acid reductoisomerase: ilvC1.
Step 9: (R)-2,3-Dihydroxy-3-methylpentanoate => (S)-3-Methyl-2-oxopentanoic acid. (R)-2,3-Dihydroxy-3-methylpentanoate <=> (S)-3-Methyl-2-oxopentanoic acid + H2O (R05070, EC 4.2.1.9). Catalysed by dihydroxy-acid dehydratase: ilvD.
Step 10: (S)-3-Methyl-2-oxopentanoic acid <=> L-Isoleucine. L-Isoleucine + 2-Oxoglutarate <=> (S)-3-Methyl-2-oxopentanoic acid + L-Glutamate (R02199, EC 2.6.1.42). Catalysed by branched-chain amino acid aminotransferase: ilvE, GCM10017668_11210.

[Citrate cycle, first carbon oxidation, oxaloacetate => 2-oxoglutarate (module M00010, complete in this genome)]
Step 1: Oxaloacetate + Acetyl-CoA => Citrate. Citrate + CoA <=> Acetyl-CoA + H2O + Oxaloacetate (R00351, EC 2.3.3.1). Catalysed by citrate synthase: GCM10017668_24500, GCM10017668_30500, GCM10017668_53410, GCM10017668_53420.
Step 2: Citrate => Isocitrate. Citrate <=> cis-Aconitate + H2O (R01325, EC 4.2.1.3). Catalysed by aconitate hydratase A / 2-methylisocitrate dehydratase: GCM10017668_54960. Then: Isocitrate <=> cis-Aconitate + H2O (R01900, EC 4.2.1.3). Catalysed by aconitate hydratase A / 2-methylisocitrate dehydratase: GCM10017668_54960. Alternatively: Citrate <=> Isocitrate (R01324, EC 4.2.1.3). Catalysed by aconitate hydratase A / 2-methylisocitrate dehydratase: GCM10017668_54960.
Step 3: Isocitrate => 2-Oxoglutarate. Isocitrate + NADP+ <=> Oxalosuccinate + NADPH + H+ (R01899, EC 1.1.1.42). Catalysed by isocitrate dehydrogenase: GCM10017668_62120. Then: Oxalosuccinate <=> 2-Oxoglutarate + CO2 (R00268, EC 1.1.1.42). Catalysed by isocitrate dehydrogenase: GCM10017668_62120. Alternatively: Isocitrate + NADP+ <=> 2-Oxoglutarate + CO2 + NADPH + H+ (R00267, EC 1.1.1.42). Catalysed by isocitrate dehydrogenase: GCM10017668_62120.

[Ornithine biosynthesis, glutamate => ornithine (module M00028, complete in this genome)]
Step 1: L-Glutamate => N-Acetyl-L-glutamate. Acetyl-CoA + L-Glutamate <=> CoA + N-Acetyl-L-glutamate (R00259, EC 2.3.1.1). Catalysed by amino-acid N-acetyltransferase: GCM10017668_39370; glutamate N-acetyltransferase / amino-acid N-acetyltransferase: argJ (GCM10017668_11560); N-acetylglutamate synthase: GCM10017668_46540.
Step 2: N-Acetyl-L-glutamate => N-Acetyl-L-glutamate 5-phosphate. ATP + N-Acetyl-L-glutamate <=> ADP + N-Acetyl-L-glutamate 5-phosphate (R02649, EC 2.7.2.8). Catalysed by acetylglutamate kinase: argB (GCM10017668_11550), argB (GCM10017668_62350).
Step 3: N-Acetyl-L-glutamate 5-phosphate => N-Acetyl-L-glutamate 5-semialdehyde. N-Acetyl-L-glutamate 5-semialdehyde + Orthophosphate + NADP+ <=> N-Acetyl-L-glutamate 5-phosphate + NADPH + H+ (R03443, EC 1.2.1.38). Catalysed by N-acetyl-gamma-glutamyl-phosphate reductase: argC (GCM10017668_11570).
Step 4: N-Acetyl-L-glutamate 5-semialdehyde => N-Acetylornithine. N-Acetylornithine + 2-Oxoglutarate <=> N-Acetyl-L-glutamate 5-semialdehyde + L-Glutamate (R02283, EC 2.6.1.11). Catalysed by acetylornithine/N-succinyldiaminopimelate aminotransferase: argD (GCM10017668_11540).
Step 5: N-Acetylornithine => L-Ornithine. N-Acetylornithine + L-Glutamate <=> L-Ornithine + N-Acetyl-L-glutamate (R02282, EC 2.3.1.35). Catalysed by glutamate N-acetyltransferase / amino-acid N-acetyltransferase: argJ.

[Leucine biosynthesis, 2-oxoisovalerate => 2-oxoisocaproate (module M00432, complete in this genome)]
Step 1: 3-Methyl-2-oxobutanoic acid + Acetyl-CoA => alpha-Isopropylmalate. alpha-Isopropylmalate + CoA <=> Acetyl-CoA + 3-Methyl-2-oxobutanoic acid + H2O (R01213, EC 2.3.3.13). Catalysed by 2-isopropylmalate synthase: leuA (GCM10017668_21790), cimA (GCM10017668_50360).
Step 2: alpha-Isopropylmalate => (2R,3S)-3-Isopropylmalate. alpha-Isopropylmalate <=> 2-Isopropylmaleate + H2O (R03968, EC 4.2.1.33). Catalysed by 3-isopropylmalate/(R)-2-methylmalate dehydratase large subunit: leuC (GCM10017668_50620); 3-isopropylmalate/(R)-2-methylmalate dehydratase small subunit: leuD (GCM10017668_50630). Then: (2R,3S)-3-Isopropylmalate <=> 2-Isopropylmaleate + H2O (R04001, EC 4.2.1.33). Catalysed by 3-isopropylmalate/(R)-2-methylmalate dehydratase large subunit: leuC; 3-isopropylmalate/(R)-2-methylmalate dehydratase small subunit: leuD.
Step 3: (2R,3S)-3-Isopropylmalate => 4-Methyl-2-oxopentanoate. (2R,3S)-3-Isopropylmalate + NAD+ <=> (2S)-2-Isopropyl-3-oxosuccinate + NADH + H+ (R04426, EC 1.1.1.85). Catalysed by 3-isopropylmalate dehydrogenase: leuB (GCM10017668_50280). Then: 4-Methyl-2-oxopentanoate + CO2 <=> (2S)-2-Isopropyl-3-oxosuccinate (R01652). Non-enzymatic.

[Ectoine biosynthesis, aspartate => ectoine (module M00033, complete in this genome)]
Step 1: L-Aspartate => 4-Phospho-L-aspartate. ATP + L-Aspartate <=> ADP + 4-Phospho-L-aspartate (R00480, EC 2.7.2.4). Catalysed by aspartate kinase: GCM10017668_37780.
Step 2: 4-Phospho-L-aspartate => L-Aspartate 4-semialdehyde. L-Aspartate 4-semialdehyde + Orthophosphate + NADP+ <=> 4-Phospho-L-aspartate + NADPH + H+ (R02291, EC 1.2.1.11). Catalysed by aspartate-semialdehyde dehydrogenase: asd (GCM10017668_23240), asd (GCM10017668_37790).
Step 3: L-Aspartate 4-semialdehyde => L-2,4-Diaminobutanoate. L-Glutamate + L-Aspartate 4-semialdehyde <=> 2-Oxoglutarate + L-2,4-Diaminobutanoate (R06977, EC 2.6.1.76). Catalysed by diaminobutyrate-2-oxoglutarate transaminase: ectB (GCM10017668_14620), GCM10017668_52770.
Step 4: L-2,4-Diaminobutanoate => N(gamma)-Acetyldiaminobutyrate. L-2,4-Diaminobutanoate + Acetyl-CoA <=> N(gamma)-Acetyldiaminobutyrate + CoA (R06978, EC 2.3.1.178). Catalysed by L-2,4-diaminobutyric acid acetyltransferase: ectA (GCM10017668_14610).
Step 5: N(gamma)-Acetyldiaminobutyrate => Ectoine. N(gamma)-Acetyldiaminobutyrate <=> H2O + Ectoine (R06979, EC 4.2.1.108). Catalysed by L-ectoine synthase: ectC (GCM10017668_14630).

[Isoleucine biosynthesis, pyruvate => 2-oxobutanoate (module M00535, partly present)]
Step 1: Pyruvate => (R)-2-Methylmalate. Reaction R07399. No gene is listed for this step.
Step 2: (R)-2-Methylmalate => 2-Methylmaleate. (R)-2-Methylmalate <=> 2-Methylmaleate + H2O (R03896, EC 4.2.1.35). Catalysed by 3-isopropylmalate/(R)-2-methylmalate dehydratase large subunit: leuC; 3-isopropylmalate/(R)-2-methylmalate dehydratase small subunit: leuD.
Step 3: 2-Methylmaleate => D-erythro-3-Methylmalate. 2-Methylmaleate + H2O <=> D-erythro-3-Methylmalate (R03898, EC 4.2.1.35). Catalysed by 3-isopropylmalate/(R)-2-methylmalate dehydratase large subunit: leuC; 3-isopropylmalate/(R)-2-methylmalate dehydratase small subunit: leuD.
Step 4: D-erythro-3-Methylmalate => 2-Oxobutanoate. 2-Oxobutanoate + CO2 + NADH + H+ <=> D-erythro-3-Methylmalate + NAD+ (R00994, EC 1.1.1.85). Catalysed by 3-isopropylmalate dehydrogenase: leuB.

[Further reactions]
  2-Oxoglutarate <=> L-Glutamate. L-Alanine + 2-Oxoglutarate <=> Pyruvate + L-Glutamate (R00258, EC 2.6.1.2). Catalysed by alanine-synthesizing transaminase: GCM10017668_45370, GCM10017668_57450.
  Links 2-Oxoglutarate + L-Phenylalanine and L-Glutamate + Phenylpyruvate. L-Phenylalanine + 2-Oxoglutarate <=> Phenylpyruvate + L-Glutamate (R00694, EC 2.6.1.1). Catalysed by aspartate aminotransferase: GCM10017668_42240.
  Links 2-Oxoglutarate + L-Tyrosine and L-Glutamate + 3-(4-Hydroxyphenyl)pyruvate. L-Tyrosine + 2-Oxoglutarate <=> 3-(4-Hydroxyphenyl)pyruvate + L-Glutamate (R00734, EC 2.6.1.1). Catalysed by aspartate aminotransferase: GCM10017668_42240.
  2-Oxoglutarate => Succinyl-CoA. 2 Reduced ferredoxin + Succinyl-CoA + CO2 + 2 H+ <=> 2 Oxidized ferredoxin + 2-Oxoglutarate + CoA (R01197, EC 1.2.7.11, 1.2.7.3). Catalysed by 2-oxoglutarate/2-oxoacid ferredoxin oxidoreductase subunit alpha: GCM10017668_41900; 2-oxoglutarate/2-oxoacid ferredoxin oxidoreductase subunit beta: GCM10017668_41890.
  2-Oxoglutarate => Succinyl-CoA. 2-Oxoglutarate + CoA + NAD+ <=> Succinyl-CoA + CO2 + NADH + H+ (R08549, EC 1.2.1.105). Catalysed by dihydrolipoyl dehydrogenase: GCM10017668_18330; multifunctional 2-oxoglutarate metabolism enzyme: kgd (GCM10017668_48040).
  2-Oxoadipate => Glutaryl-CoA. 2-Oxoadipate + CoA + NAD+ <=> Glutaryl-CoA + CO2 + NADH + H+ (R01933, EC 1.2.1.-). Catalysed by dihydrolipoyl dehydrogenase: GCM10017668_18330.
  2-Oxoadipate <=> L-2-Aminoadipate. L-2-Aminoadipate + 2-Oxoglutarate <=> 2-Oxoadipate + L-Glutamate (R01939, EC 2.6.1.39). Catalysed by 2-aminoadipate transaminase: GCM10017668_39920.
  Pyruvate => Acetyl-CoA. Pyruvate + CoA + NAD+ <=> Acetyl-CoA + CO2 + NADH + H+ (R00209, EC 1.2.1.104). Catalysed by pyruvate dehydrogenase E1 component: GCM10017668_18360, GCM10017668_20190; dihydrolipoyl dehydrogenase: GCM10017668_18330; pyruvate dehydrogenase E2 component (dihydrolipoyllysine-residue acetyltransferase): GCM10017668_18340.
  Pyruvate => Acetyl-CoA. 2 Reduced ferredoxin + Acetyl-CoA + CO2 + 2 H+ <=> 2 Oxidized ferredoxin + Pyruvate + CoA (R01196, EC 1.2.7.11). Catalysed by 2-oxoglutarate/2-oxoacid ferredoxin oxidoreductase subunit alpha: GCM10017668_41900; 2-oxoglutarate/2-oxoacid ferredoxin oxidoreductase subunit beta: GCM10017668_41890.
  3-Methyl-2-oxobutanoic acid => 2-Methylpropanoyl-CoA. 3-Methyl-2-oxobutanoic acid + CoA + NAD+ <=> 2-Methylpropanoyl-CoA + CO2 + NADH + H+ (R01210, EC 1.2.1.25). Catalysed by 2-oxoisovalerate dehydrogenase E1 component subunit alpha: pdhA (GCM10017668_35760), pdhA (GCM10017668_35910); 2-oxoisovalerate dehydrogenase E1 component subunit beta: GCM10017668_35770, GCM10017668_35920; dihydrolipoyl dehydrogenase: GCM10017668_18330; 2-oxoisovalerate dehydrogenase E2 component (dihydrolipoyl transacylase): GCM10017668_35780, GCM10017668_35930.
  2-Oxobutanoate <=> (S)-2-Aminobutanoate. (S)-2-Aminobutanoate + 2-Oxoglutarate <=> 2-Oxobutanoate + L-Glutamate (R10991, EC 2.6.1.42). Catalysed by branched-chain amino acid aminotransferase: ilvE, GCM10017668_11210.
  (S)-3-Methyl-2-oxopentanoic acid => (S)-2-Methylbutanoyl-CoA. (S)-3-Methyl-2-oxopentanoic acid + CoA + NAD+ <=> (S)-2-Methylbutanoyl-CoA + CO2 + NADH + H+ (R03171, EC 1.2.1.25). Catalysed by 2-oxoisovalerate dehydrogenase E1 component subunit alpha: pdhA; 2-oxoisovalerate dehydrogenase E1 component subunit beta: GCM10017668_35770, GCM10017668_35920; dihydrolipoyl dehydrogenase: GCM10017668_18330; 2-oxoisovalerate dehydrogenase E2 component (dihydrolipoyl transacylase): GCM10017668_35780, GCM10017668_35930.
  Oxaloacetate <=> L-Aspartate. L-Aspartate + 2-Oxoglutarate <=> Oxaloacetate + L-Glutamate (R00355, EC 2.6.1.1). Catalysed by aspartate aminotransferase: GCM10017668_42240.
  alpha-Isopropylmalate => (2R,3S)-3-Isopropylmalate. (2R,3S)-3-Isopropylmalate <=> alpha-Isopropylmalate (R10170, EC 4.2.1.33). Catalysed by 3-isopropylmalate/(R)-2-methylmalate dehydratase large subunit: leuC; 3-isopropylmalate/(R)-2-methylmalate dehydratase small subunit: leuD.
  (2R,3S)-3-Isopropylmalate => 4-Methyl-2-oxopentanoate. (2R,3S)-3-Isopropylmalate + NAD+ <=> 4-Methyl-2-oxopentanoate + CO2 + NADH + H+ (R10052, EC 1.1.1.85). Catalysed by 3-isopropylmalate dehydrogenase: leuB.
  4-Methyl-2-oxopentanoate <=> L-Leucine. L-Leucine + 2-Oxoglutarate <=> 4-Methyl-2-oxopentanoate + L-Glutamate (R01090, EC 2.6.1.42). Catalysed by branched-chain amino acid aminotransferase: ilvE, GCM10017668_11210.
  4-Methyl-2-oxopentanoate => 3-Methylbutanoyl-CoA. 4-Methyl-2-oxopentanoate + CoA + NAD+ <=> 3-Methylbutanoyl-CoA + CO2 + NADH + H+ (R01651, EC 1.2.1.25). Catalysed by 2-oxoisovalerate dehydrogenase E1 component subunit alpha: pdhA; 2-oxoisovalerate dehydrogenase E1 component subunit beta: GCM10017668_35770, GCM10017668_35920; dihydrolipoyl dehydrogenase: GCM10017668_18330; 2-oxoisovalerate dehydrogenase E2 component (dihydrolipoyl transacylase): GCM10017668_35780, GCM10017668_35930.
  L-Alanine <=> Pyruvate. L-Alanine + Glyoxylate <=> Pyruvate + Glycine (R00369, EC 2.6.1.-). Catalysed by 2-aminoadipate transaminase: GCM10017668_39920.
  2-(2'-Methylthio)ethylmalic acid <=> 3-(2'-Methylthio)ethylmalic acid (R08620, EC 4.2.1.170). Catalysed by 3-isopropylmalate/(R)-2-methylmalate dehydratase large subunit: leuC.
  Links 2-Oxo-5-methylthiopentanoic acid and Homomethionine. 2-Oxo-5-methylthiopentanoic acid + L-Amino acid <=> Homomethionine + 2-Oxo acid (R08622, EC 2.6.1.-). Catalysed by branched-chain amino acid aminotransferase: ilvE, GCM10017668_11210.
  2-(3'-Methylthio)propylmalic acid <=> 3-(3'-Methylthio)propylmalic acid (R08624, EC 4.2.1.170). Catalysed by 3-isopropylmalate/(R)-2-methylmalate dehydratase large subunit: leuC.
  Links 2-Oxo-6-methylthiohexanoic acid and Dihomomethionine. 2-Oxo-6-methylthiohexanoic acid + L-Amino acid <=> Dihomomethionine + 2-Oxo acid (R08626, EC 2.6.1.-). Catalysed by branched-chain amino acid aminotransferase: ilvE, GCM10017668_11210.
  2-(4'-Methylthio)butylmalic acid <=> 3-(4'-Methylthio)butylmalic acid (R08628, EC 4.2.1.170). Catalysed by 3-isopropylmalate/(R)-2-methylmalate dehydratase large subunit: leuC.
  2-(5'-Methylthio)pentylmalic acid <=> 3-(5'-Methylthio)pentylmalic acid (R08634, EC 4.2.1.170). Catalysed by 3-isopropylmalate/(R)-2-methylmalate dehydratase large subunit: leuC.
  2-(6'-Methylthio)hexylmalic acid <=> 3-(6'-Methylthio)hexylmalic acid (R08641, EC 4.2.1.170). Catalysed by 3-isopropylmalate/(R)-2-methylmalate dehydratase large subunit: leuC.
  2-(7'-Methylthio)heptylmalic acid <=> 3-(7'-Methylthio)heptylmalic acid (R08645, EC 4.2.1.170). Catalysed by 3-isopropylmalate/(R)-2-methylmalate dehydratase large subunit: leuC.

[Modules complete in this genome]
  Valine/isoleucine biosynthesis, pyruvate => valine / 2-oxobutanoate => isoleucine (M00019)
  Ornithine biosynthesis, glutamate => ornithine (M00028)
  Ectoine biosynthesis, aspartate => ectoine (M00033)
  Citrate cycle, first carbon oxidation, oxaloacetate => 2-oxoglutarate (M00010)
  Citrate cycle, second carbon oxidation, 2-oxoglutarate => oxaloacetate (M00011)
  Leucine biosynthesis, 2-oxoisovalerate => 2-oxoisocaproate (M00432)
  Pyruvate oxidation, pyruvate => acetyl-CoA (M00307)
